Riboflavin metabolism - Rhodococcus sp. PD04
KEGG pathway rhpd00740
Organism: Rhodococcus sp. PD04 (Prokaryotes > Bacteria > Actinomycetota > Rhodococcus)
Genes are placed on KEGG's reference pathway by orthology. The organism may not use every step.
Only part of this genome's gene assignments is listed here.
Class: Metabolism > Metabolism of cofactors and vitamins

## Riboflavin biosynthesis, plants and bacteria, GTP => riboflavin/FMN/FAD (module M00125, partly present)
Step 1: GTP => 2,5-Diamino-6-(5-phospho-D-ribosylamino)pyrimidin-4(3H)-one. GTP + 4 H2O <=> Formate + 2,5-Diamino-6-(5-phospho-D-ribosylamino)pyrimidin-4(3H)-one + 2 Orthophosphate (R00425, EC 3.5.4.25). Catalysed by 3,4-dihydroxy 2-butanone 4-phosphate synthase / GTP cyclohydrolase II: ribB (U9J23_07895), U9J23_10985, U9J23_26555.
Step 2: 2,5-Diamino-6-(5-phospho-D-ribosylamino)pyrimidin-4(3H)-one => 5-Amino-6-(5'-phosphoribosylamino)uracil. 2,5-Diamino-6-(5-phospho-D-ribosylamino)pyrimidin-4(3H)-one + H2O <=> 5-Amino-6-(5'-phosphoribosylamino)uracil + Ammonia (R03459, EC 3.5.4.26). Catalysed by diaminohydroxyphosphoribosylaminopyrimidine deaminase / 5-amino-6-(5-phosphoribosylamino)uracil reductase: ribD (U9J23_10975).
Step 3: 5-Amino-6-(5'-phosphoribosylamino)uracil => 5-Amino-6-(5'-phospho-D-ribitylamino)uracil. 5-Amino-6-(5'-phospho-D-ribitylamino)uracil + NADP+ <=> 5-Amino-6-(5'-phosphoribosylamino)uracil + NADPH + H+ (R03458, EC 1.1.1.193). Catalysed by diaminohydroxyphosphoribosylaminopyrimidine deaminase / 5-amino-6-(5-phosphoribosylamino)uracil reductase: ribD.
Step 4: 5-Amino-6-(5'-phospho-D-ribitylamino)uracil => 5-Amino-6-(1-D-ribitylamino)uracil. Reaction R07280.
Step 5: New starting compound: D-Ribulose 5-phosphate => L-3,4-Dihydroxybutan-2-one 4-phosphate. D-Ribulose 5-phosphate <=> L-3,4-Dihydroxybutan-2-one 4-phosphate + Formate (R07281, EC 4.1.99.12). Catalysed by 3,4-dihydroxy 2-butanone 4-phosphate synthase / GTP cyclohydrolase II: ribB, U9J23_10985, U9J23_26555.
Step 6: 5-Amino-6-(1-D-ribitylamino)uracil + L-3,4-Dihydroxybutan-2-one 4-phosphate => 6,7-Dimethyl-8-(D-ribityl)lumazine. 5-Amino-6-(1-D-ribitylamino)uracil + L-3,4-Dihydroxybutan-2-one 4-phosphate <=> 6,7-Dimethyl-8-(D-ribityl)lumazine + 2 H2O + Orthophosphate (R04457, EC 2.5.1.78). Catalysed by 6,7-dimethyl-8-ribityllumazine synthase: ribH (U9J23_10990), U9J23_12690.
Step 7: 6,7-Dimethyl-8-(D-ribityl)lumazine => Riboflavin. 2 6,7-Dimethyl-8-(D-ribityl)lumazine <=> Riboflavin + 5-Amino-6-(1-D-ribitylamino)uracil (R00066, EC 2.5.1.9). Catalysed by riboflavin synthase: U9J23_10980.
Step 8: Riboflavin => FMN. ATP + Riboflavin <=> ADP + FMN (R00549, EC 2.7.1.26). Catalysed by riboflavin kinase / FMN adenylyltransferase: U9J23_09870.
Step 9: FMN => FAD. ATP + FMN <=> Diphosphate + FAD (R00161, EC 2.7.7.2). Catalysed by riboflavin kinase / FMN adenylyltransferase: U9J23_09870.

## Further reactions
  Reduced FMN => Dimethylbenzimidazole. Reduced FMN + Oxygen <=> Dimethylbenzimidazole + D-Erythrose 4-phosphate + H2O (R09083, EC 1.13.11.79). Catalysed by 5,6-dimethylbenzimidazole synthase: bluB (U9J23_03635).
  FMN => Reduced FMN. Reduced FMN + NADP+ <=> FMN + NADPH + H+ (R05706, EC 1.5.1.38). Catalysed by FMN reductase: U9J23_07885, U9J23_07925, U9J23_13650, U9J23_25040.
  Prenol => Dimethylallyl phosphate. Prenol + ATP <=> Dimethylallyl phosphate + ADP (R12897, EC 2.7.1.-). Catalysed by hydroxyethylthiazole kinase: thiM (U9J23_01695).
